AGORA2 Veillonella atypica ACS 049 V Sch6: Heme synthesis
Organism: Veillonella atypica ACS 049 V Sch6
9 reactions and 8 genes.

1. glutamate-1-semialdehyde aminotransferase, EC 5.4.3.8
   L-Glutamate 1-semialdehyde ⇌ 5-Amino-4-oxopentanoate  (cytosol)
   Genes: g.3463.peg.204

2. Porphobilinogen Synthase, EC 4.2.1.24
   2 5-Amino-4-oxopentanoate → 2 H2O + H+ + Porphobilinogen  (cytosol)
   Genes: g.3463.peg.286

3. Hydroxymethylbilane Synthase, EC 2.5.1.61, 4.3.1.8
   H2O + 4 Porphobilinogen → Hydroxymethylbilane + 4 Ammonium  (cytosol)
   Genes: g.3463.peg.22

4. Uroporphyrinogen-Iii Synthase, EC 4.2.1.75
   Hydroxymethylbilane → H2O + Uroporphyrinogen III  (cytosol)
   Genes: g.3463.peg.152

5. Uroporphyrinogen Decarboxylase (Uroporphyrinogen Iii), EC 4.1.1.37
   4 H+ + Uroporphyrinogen III → 4 CO2 + Coproporphyrinogen III  (cytosol)
   Genes: g.3463.peg.1597

6. Coproporphyrinogen Oxidase (O2 Required), EC 1.3.3.3
   Coproporphyrinogen III + 2 H+ + O2 → 2 CO2 + 2 H2O + Protoporphyrinogen IX  (cytosol)
   Genes: g.3463.peg.704

7. protoporphyrin hydrolase, EC 1.3.3.4
   3 O2 + 2 Protoporphyrinogen IX → 6 H2O + 2 Protoporphyrin  (cytosol)
   Genes: g.3463.peg.1564

8. Ferrochelatase, Cytosol
   Fe2+ + Protoporphyrin → 2 H+ + Protoheme  (cytosol)
   Genes: g.3463.peg.1328

9. uroporphyrinogen decarboxylase (uroporphyrinogen I), EC 4.1.1.37
   UroporphyrinogenI + 4 H+ → 4 CO2 + Coproporphyrinogen I  (cytosol)
   Genes: g.3463.peg.1597

Genes: g.3463.peg.704, g.3463.peg.1328, g.3463.peg.204, g.3463.peg.22, g.3463.peg.286, g.3463.peg.1564, g.3463.peg.152, g.3463.peg.1597